One subsystem of FNEB6-bin-10_model_KBase_model (celawson87/reverseEcology), a genome-scale metabolic model of an organism or community that the file does not name: 3 reactions and 3 genes.
The model file names no subsystems; reactions are grouped by the subsystem or pathway that their identifiers have in BiGG, VMH, KEGG or MetaCyc, so a group may be only a fragment of its pathway.

1. trans-2-Methyl-5-isopropylhexa-2,5-dienal dehydrogenase, EC 1.2.1.-
   H2O + NAD + trans-2-Methyl-5-isopropylhexa-2,5-dienal ⇌ NADH + 2 H+ + trans-2-Methyl-5-isopropylhexa-2,5-dienoic acid  (cytosol_0)
   Genes: FNEB6-bin-10.genome.CDS.10945 or FNEB6-bin-10.genome.CDS.13185

2. cis-2-Methyl-5-isopropylhexa-2,5-dienal dehydrogenase, EC 1.2.1.-
   H2O + NAD + cis-2-Methyl-5-isopropylhexa-2,5-dienal ⇌ NADH + 2 H+ + cis-2-Methyl-5-isopropylhexa-2,5-dienoic acid  (cytosol_0)
   Genes: FNEB6-bin-10.genome.CDS.10945 or FNEB6-bin-10.genome.CDS.13185

3. 3-Isopropylbut-3-enoyl-CoA thioesterase, EC 3.1.2.-
   H2O + 3-Isopropylbut-3-enoyl-CoA ⇌ CoA + 2 H+ + 3-Isopropylbut-3-enoic acid  (cytosol_0)
   Genes: FNEB6-bin-10.genome.CDS.12022

Genes: FNEB6-bin-10.genome.CDS.10945, FNEB6-bin-10.genome.CDS.13185, FNEB6-bin-10.genome.CDS.12022

Subsystem: Limonene and pinene degradation